A KEGG organism pathway
Organism: Selenomonas sp. oral taxon 478 (Prokaryotes > Bacteria > other Bacillota > Selenomonas)
The steps and any description are KEGG's general ones. This genome's genes are matched to them by orthology.

## Interactions and regulation (reference wiring, genes placed by orthology)
  Key: -> activation, -| inhibition, => induced expression, =| repressed expression, --- binding, -+- dissociation, ..> indirect effect, -/- lost interaction, ... state change.
  L-Glutamine is linked to the complex of glnQ + ADJ74_07670 [glnP] + ADJ74_07735 [glnH] (relation type not given)
  Fe3+ is linked to the complex of ADJ74_04065 [afuC] group (ADJ74_04065 [afuC], ADJ74_04075 [afuC], ADJ74_06290 [afuC], ADJ74_10405 [afuC]) + ADJ74_04070 [afuB]/ADJ74_06295 [afuB]/ADJ74_10400 [afuB] + ADJ74_04080 [afuA] group (ADJ74_04080 [afuA], ADJ74_06285 [afuA], ADJ74_07770 [afuA], ADJ74_09325 [afuA], ADJ74_10395 [afuA]) (relation type not given)
  Molybdate is linked to the complex of ADJ74_05740 [modC] + ADJ74_05745 [modB] + ADJ74_05750 [modA] (relation type not given)
  L-Cystine is linked to the complex of ADJ74_05895 [tcyN] + ADJ74_05890 [tcyM] + ADJ74_05885 [tcyL] + ADJ74_05880 [tcyK] (relation type not given)
  Lipopolysaccharide is linked to the complex of ADJ74_06280 [lptB] + ADJ74_05985 [lptG] (relation type not given)
  Heme is linked to the complex of ADJ74_08440 [ccmA] + ADJ74_08445 [ccmB] + ADJ74_08450 [ccmC] (relation type not given)
  Betaine/Choline/L-Proline is linked to ADJ74_07155 [opuC] (relation type not given)
  L-Valine/L-Leucine/L-Isoleucine is linked to the complex of ADJ74_02905 [livF] + livG + ADJ74_02895 [livM] + ADJ74_02890 [livH] + ADJ74_02885 [livK] (relation type not given)
  D-Methionine is linked to the complex of ADJ74_03150 [metN] + ADJ74_03155 [metI] + ADJ74_03160 [metQ] (relation type not given)
  Phospholipid is linked to the complex of ADJ74_05965 [mlaF] + ADJ74_05960 [mlaE] + ADJ74_05970 [mlaD] (relation type not given)
  Zinc cation is linked to the complex of ADJ74_07400 [znuC] + ADJ74_07405 [znuB] + ADJ74_00130 [znuA] (relation type not given)
  Zinc cation/Manganese/Fe2+ is linked to the complex of ADJ74_06775 [troB] + ADJ74_06765 [troD] + ADJ74_06770 [troC] + ADJ74_06780 [troA] (relation type not given)
  Biotin is linked to ADJ74_02710 [bioY]/ADJ74_03185 [bioY] (relation type not given)
  Biotin is linked to the complex of ADJ74_00930 [ecfT] + ADJ74_09785 [ecfA1] + ADJ74_02710 [bioY]/ADJ74_03185 [bioY] + ADJ74_09790 [ecfA2] (relation type not given)
  myo-Inositol is linked to ADJ74_01735 [inositol transport system substrate-binding protein] (relation type not given)

## Genes
  ADJ74_05750: molybdate ABC transporter substrate-binding protein [K02020]
  ADJ74_05745: molybdate ABC transporter permease [K02018]
  ADJ74_05740: ABC transporter [K02017; EC 7.3.2.5]
  ADJ74_04080: iron ABC transporter substrate-binding protein [K02012]
  ADJ74_06285: iron ABC transporter substrate-binding protein [K02012]
  ADJ74_07770: iron ABC transporter substrate-binding protein [K02012]
  ADJ74_09325: iron ABC transporter substrate-binding protein [K02012]
  ADJ74_10395: ABC transporter substrate-binding protein [K02012]
  ADJ74_04070: ABC transporter permease [K02011]
  ADJ74_06295: iron ABC transporter permease [K02011]
  ADJ74_10400: iron ABC transporter permease [K02011]
  ADJ74_04065: iron ABC transporter ATP-binding protein [K02010; EC 7.2.2.7]
  ADJ74_04075: ABC transporter [K02010; EC 7.2.2.7]
  ADJ74_06290: peptide ABC transporter substrate-binding protein [K02010; EC 7.2.2.7]
  ADJ74_10405: peptide ABC transporter substrate-binding protein [K02010; EC 7.2.2.7]
  ADJ74_07155: glycine/betaine ABC transporter substrate-binding protein [K05845]
  ADJ74_05970: mammalian cell entry protein [K02067]
  ADJ74_05960: membrane protein [K02066]
  ADJ74_05965: ABC transporter [K02065]
  ADJ74_01735: sugar ABC transporter substrate-binding protein [K17213]
  ADJ74_07735: glutamine ABC transporter substrate-binding protein [K10036]
  ADJ74_07670: nickel transporter [K10037]
  glnQ (ADJ74_07675): glutamine ABC transporter ATP-binding protein [K10038; EC 7.4.2.1]
  ADJ74_05880: amino acid ABC transporter substrate-binding protein [K16957]
  ADJ74_05885: amino acid ABC transporter permease [K16958]
  ADJ74_05890: amino acid ABC transporter permease [K16959]
  ADJ74_05895: amino acid ABC transporter ATP-binding protein [K16960; EC 7.4.2.1]
  ADJ74_02885: ethanolamine utilization protein EutJ [K01999]
  ADJ74_02890: ABC transporter permease [K01997]
  ADJ74_02895: ABC transporter [K01998]
  livG (ADJ74_02900): leucine/isoleucine/valine transporter ATP-binding subunit [K01995]
  ADJ74_02905: amino acid ABC transporter ATPase [K01996]
  ADJ74_03160: methionine ABC transporter substrate-binding protein [K02073]
  ADJ74_03155: methionine ABC transporter permease [K02072]
  ADJ74_03150: methionine ABC transporter ATP-binding protein [K02071]
  ADJ74_00130: metal ABC transporter substrate-binding protein [K09815]
  ADJ74_07405: ABC transporter [K09816]
  ADJ74_07400: ABC transporter ATP-binding protein [K09817; EC 7.2.2.20]
  ADJ74_06780: metal transporter [K11707]
  ADJ74_06770: zinc ABC transporter permease [K11708]
  ADJ74_06765: metal ABC transporter [K11709]
  ADJ74_06775: peptide transporter [K11710; EC 7.2.2.5]
  ADJ74_02710: biotin synthase [K03523]
  ADJ74_03185: biotin biosynthesis protein BioY [K03523]
  ADJ74_00930: transporter [K16785]
  ADJ74_09785: cobalt ABC transporter ATP-binding protein [K16786; EC 7.-.-.-]
  ADJ74_09790: ABC transporter [K16787; EC 7.-.-.-]
  ADJ74_08450: cytochrome C biogenesis protein [K02195]
  ADJ74_08445: cytochrome C biogenesis protein [K02194]
  ADJ74_08440: ABC transporter [K02193; EC 7.6.2.5]
  ADJ74_05985: permease [K11720]
  ADJ74_06280: sugar ABC transporter ATP-binding protein [K06861; EC 7.5.2.5]
  ADJ74_08510: cell division protein FtsX [K09811]
  ADJ74_08505: ABC transporter [K09812]
  ADJ74_06235: ABC transporter ATP-binding protein [K11085; EC 7.5.2.6]
  ADJ74_07130: ABC transporter permease [K16012]
  ADJ74_07135: ABC transporter [K16013]
  ADJ74_00630: ABC transporter ATP-binding protein [K02471]

This pathway is ABC transporters - Selenomonas sp. oral taxon 478.
KEGG pathway sele02010
Class: Environmental Information Processing > Membrane transport
